Organism: Saccharomyces cerevisiae S288C
Source: YMDB

Reactions of these enzymes among the pathway's metabolites:
1. PA(10:0/18:0) + Hydrogen Ion + Cytidine triphosphate => Pyrophosphate + CDP-DG(10:0/18:0); enzyme: Phosphatidate cytidylyltransferase (CDS1), Phosphatidate cytidylyltransferase, mitochondrial (TAM41)
2. CDP-DG(10:0/18:0) + Glycerol 3-phosphate => PGP(16:0/16:0) + Hydrogen Ion + Cytidine monophosphate; enzyme: CDP-diacylglycerol--glycerol-3-phosphate 3-phosphatidyltransferase (PGS1)
3. PGP(16:0/16:0) + water => phosphate + PG(16:0/16:0); enzyme: Phosphatidylglycerophosphatase GEP4, mitochondrial (GEP4)
4. PG(16:0/16:0) + CDP-DG(20:1(11Z)/24:0) => Cytidine monophosphate + Hydrogen Ion + CL(10:0/18:0/20:1(11Z)/24:0); enzyme: Cardiolipin synthase (CRD1)
5. CL(10:0/18:0/20:1(11Z)/24:0) => 1-MLCL(0:0/16:0/16:0/16:0); enzyme: Cld1p (N1P9W4)
6. 2-MLCL(16:0/16:0/16:0/0:0) => CL(10:0/18:0/20:1(11Z)/24:0); enzyme: Taz1p (N1NWI7)

Proteins:
Probable 1-acyl-sn-glycerol-3-phosphate acyltransferase (SLC1, YDL052C, P33333); Glycerol-3-phosphate O-acyltransferase 1 (GPT1, YBL011W, P32784); Glycerol-3-phosphate O-acyltransferase 2 (GPT2, YKR067W, P36148); Lysophospholipid acyltransferase (ALE1, YOR175C, Q08548); CDP-diacylglycerol--glycerol-3-phosphate 3-phosphatidyltransferase (PGS1, YCL004W, P25578); Phosphatidate cytidylyltransferase (CDS1, YBR029C, P38221); Cardiolipin synthase (CRD1, YDL142C, Q07560); Lipase 5 (TGL5, YOR081C, Q12043); Lipase 4 (TGL4, YKR089C, P36165); Phosphatidylglycerophosphatase GEP4, mitochondrial (GEP4, YHR100C, P38812); Taz1p (N1NWI7); Cld1p (N1P9W4); Mitochondrial distribution and morphology protein 35 (MDM35, YKL053C-A, O60200); Mitochondrial distribution and morphology protein 10 (MDM10, YAL010C, P18409); Maintenance of mitochondrial morphology protein 1 (MMM1, YLL006W, P41800); Mitochondrial distribution and morphology protein 34 (MDM34, YGL219C, P53083); Phosphatidate cytidylyltransferase, mitochondrial (TAM41, YGR046W, P53230); Protein UPS1, mitochondrial (UPS1, YLR193C, Q05776); Lysophosphatidic acid:oleoyl-CoA acyltransferase 1 (LOA1, YPR139C, Q06508); Mitochondrial distribution and morphology protein 12 (MDM12, YOL009C, Q92328)

Metabolites:
Coenzyme A; Glycerol 3-phosphate; Pyrophosphate; LPA(16:0/0:0); Cytidine triphosphate; Palmityl-CoA; Dihydroxyacetone phosphate; Cytidine monophosphate; NADPH; NADP; hexadec-2-enoyl-CoA; palmitoyl-CoA; hydron; water; phosphate; PA(16:0/16:1(9Z)); CL(10:0/18:0/20:1(11Z)/24:0); 1-MLCL(0:0/16:0/16:0/16:0); 2-MLCL(16:0/16:0/16:0/0:0); CDP-DG(10:0/18:0); CDP-DG(20:1(11Z)/24:0); PA(10:0/18:0); PGP(16:0/16:0); PG(16:0/16:0); Glycerone phosphate

Pathway: Cardiolipin Biosynthesis CL(10:0/18:0/20:1(11Z)/24:0) (PW005672)